One subsystem of 1660.0 (lanl/friendlyNets), a genome-scale metabolic model of Schaalia odontolytica: 16 reactions and 10 genes.
The model file names no subsystems; reactions are grouped by the subsystem or pathway that their identifiers have in BiGG, VMH, KEGG or MetaCyc, so a group may be only a fragment of its pathway.

reaction | equation | compartment | EC | gene rule | PMID
1-Deoxy-D-xylulose-5-phosphate isomeroreductase | 2-C-methyl-D-erythritol4-phosphate + NADP <=> 1-deoxy-D-xylulose5-phosphate + NADPH + H+ | cytosol | 1.1.1.267 | WP_060567102.1 | -
CTP: 2-C-Methyl-D-erythritol 4-phosphate cytidylyltransferase | CTP + 2-C-methyl-D-erythritol4-phosphate => PPi + 4--cytidine5-diphospho-2-C-methyl-D-erythritol | cytosol | 2.7.7.60 | WP_060566243.1 | -
ATP:4-(Cytidine 5'-diphospho)-2-C-methyl-D-erythritol 2-phosphotransferase | 4--cytidine5-diphospho-2-C-methyl-D-erythritol + ATP => ADP + H+ + 2-phospho-4--cytidine5-diphospho-2-C-methyl-D-erythritol | cytosol | 2.7.1.148 | WP_060566496.1 | -
2-Phospho-4-(cytidine 5'-diphospho)-2-C-methyl-D-erythritol CMP-lyase (cyclizing) | 2-phospho-4--cytidine5-diphospho-2-C-methyl-D-erythritol <=> 2-C-methyl-D-erythritol2-4-cyclodiphosphate + CMP | cytosol | 4.6.1.12 | WP_060566249.1 | -
(E)-4-hydroxy-3-methylbut-2-en-1-yl-diphosphate:oxidized ferredoxinoxidoreductase (hydrating) | 2 H+ + 2-C-methyl-D-erythritol2-4-cyclodiphosphate + 2 Reducedferredoxin => H2O + 1-Hydroxy-2-methyl-2-butenyl 4-diphosphate + 2 Oxidizedferredoxin | cytosol | 1.17.7.1 | - | -
1-hydroxy-2-methyl-2-(E)-butenyl 4-diphosphate reductase (dmpp) | 1-Hydroxy-2-methyl-2-butenyl 4-diphosphate + NADH + H+ => H2O + NAD + DMAPP | cytosol | 1.17.1.2 | WP_060565686.1 | -
Isopentenyl-diphosphate delta3-delta2-isomerase | Isopentenyldiphosphate <=> DMAPP | cytosol | 5.3.3.2 | WP_060566154.1 | -
Dimethylallyl-diphosphate:isopentenyl-diphosphate | Isopentenyldiphosphate + DMAPP => PPi + H+ + Geranyldiphosphate | cytosol | 2.5.1.1 | - | -
geranyl-diphosphate:isopentenyl-diphosphate transtransferase (adding 7 isopentenyl units) | Geranyldiphosphate + 7 Isopentenyldiphosphate => 7 PPi + 7 H+ + Solanesyl diphosphate | cytosol | 2.5.1.84 | WP_060566360.1 | -
Z-farnesyl diphosphate synthase | Isopentenyldiphosphate + Geranyldiphosphate => PPi + H+ + (2Z,6E)-Farnesyl diphosphate | cytosol | 2.5.1.68 | WP_060565688.1 | -
(2Z,6E)-farnesyl-diphosphate:isopentenyl-diphosphate farnesylcistransferase (adding 7 isopentenyl units) | (2Z,6E)-Farnesyl diphosphate + 7 Isopentenyldiphosphate => (2Z,6Z,10Z,14Z,18Z,22Z,26Z,30Z,34E)-Decaprenyl diphosphate + 7 PPi + 7 H+ | cytosol | 2.5.1.86 | WP_060566711.1 | -
Geranyl-diphosphate:isopentenyl-diphosphate geranyltrans-transferase | Isopentenyldiphosphate + Geranyldiphosphate => PPi + H+ + Farnesyldiphosphate | cytosol | 2.5.1.10 | - | -
trans,trans-Farnesyl-diphosphate:isopentenyl-diphosphate farnesyltranstransferase | Isopentenyldiphosphate + Farnesyldiphosphate => Geranylgeranyl diphosphate + PPi + H+ | cytosol | 2.5.1.29 | WP_060567068.1 | -
geranylgeranyl-diphosphate:isopentenyl-diphosphate transferase (adding 2 isopentenyl units) | 2 Isopentenyldiphosphate + Geranylgeranyl diphosphate => 2 PPi + 2 H+ + all-trans-Hexaprenyl diphosphate | cytosol | 2.5.1.82 | - | -
isopentenyl-diphosphate:NAD(P)+ oxidoreductase | NADPH + H+ + 1-Hydroxy-2-methyl-2-butenyl 4-diphosphate => H2O + NADP + Isopentenyldiphosphate | cytosol | 1.17.1.2 | WP_060565686.1 | -
(2E,6E)-farnesyl-diphosphate:isopentenyl-diphosphate cistransferase (adding 8 isopentenyl units) | 7 Isopentenyldiphosphate + trans,trans,cis-Geranylgeranyl diphosphate => 7 PPi + 7 H+ + Bactoprenyl diphosphate | cytosol | 2.5.1.31 | - | -

Genes: WP_060567068.1, WP_060567102.1, WP_060566154.1, WP_060566249.1, WP_060566496.1, WP_060565686.1, WP_060566243.1, WP_060566360.1, WP_060566711.1, WP_060565688.1

Subsystem: Terpenoid backbone biosynthesis